Metabolic pathways - Methylovirgula sp. HY1 (part 5 of 6)
KEGG pathway mehy01100
Organism: Methylovirgula sp. HY1 (Prokaryotes > Bacteria > Alphaproteobacteria > Methylovirgula)
Derived from the reference map by orthology, which does not show that the pathway is active here.
Only part of this genome's gene assignments is listed here.

Further reactions:
  Ubiquinone + NADH + H+ => Ubiquinol + NAD+. Ubiquinone + NADH + H+ + 4 H+ <=> Ubiquinol + NAD+ + 4 H+ (R11945, EC 7.1.1.2). Catalysed by NADH-quinone oxidoreductase subunit A: ndhC (MHY1_00131); NADH-quinone oxidoreductase subunit B: nuoB (MHY1_00132); NADH-quinone oxidoreductase subunit D: nuoD (MHY1_00135); NADH-quinone oxidoreductase subunit E: nqo2 (MHY1_00136); NADH-quinone oxidoreductase subunit F: nqo1 (MHY1_00137); NADH-quinone oxidoreductase subunit H: nuoH (MHY1_00139); NADH-quinone oxidoreductase subunit I: nuoI (MHY1_00140); NADH-quinone oxidoreductase subunit J: nuoJ (MHY1_00141); NADH-quinone oxidoreductase subunit K: MHY1_00142; NADH-quinone oxidoreductase subunit L: nuoL (MHY1_00143); NADH-quinone oxidoreductase subunit M: ndhD1 (MHY1_00144); NADH-quinone oxidoreductase subunit N: nuoN (MHY1_00145).
  D-Ribose 5-phosphate <=> 5-Phospho-alpha-D-ribose 1-diphosphate. ATP + D-Ribose 5-phosphate <=> AMP + 5-Phospho-alpha-D-ribose 1-diphosphate (R01049, EC 2.7.6.1). Catalysed by ribose-phosphate pyrophosphokinase: prs2 (MHY1_00126), prs (MHY1_01975).
  Thiosulfate <=> Sulfate. Thiosulfate + 5 H2O + 8 Ferricytochrome c <=> 2 Sulfate + 8 Ferrocytochrome c + 10 H+ (R10151). Catalysed by S-sulfosulfanyl-L-cysteine sulfohydrolase: soxB (MHY1_00066); sulfur-oxidizing protein SoxY: soxY (MHY1_00063), soxZ (MHY1_01144); sulfur-oxidizing protein SoxZ: soxZ (MHY1_00064).
  2-Oxoadipate <=> Glutaryl-CoA. 2-Oxoadipate + CoA + NAD+ <=> Glutaryl-CoA + CO2 + NADH + H+ (R01933, EC 1.2.1.-). Catalysed by dihydrolipoyl dehydrogenase: lpd_1, lpd3; 2-oxoglutarate dehydrogenase E2 component (dihydrolipoamide succinyltransferase): sucB.
  Malonyl-[acyl-carrier protein] + Hexadecanoyl-[acp] <=> 3-Oxostearoyl-[acp]. Hexadecanoyl-[acp] + Malonyl-[acyl-carrier protein] <=> 3-Oxostearoyl-[acp] + Acyl-carrier protein + CO2 (R07762, EC 2.3.1.179, 2.3.1.41). Catalysed by 3-oxoacyl-[acyl-carrier-protein] synthase I: fabB; 3-oxoacyl-[acyl-carrier-protein] synthase II: fabF_1.
  (2E)-Octadecenoyl-[acp] <=> Octadecanoyl-[acyl-carrier protein]. (2E)-Octadecenoyl-[acp] + NADH + H+ <=> Octadecanoyl-[acyl-carrier protein] + NAD+ (R07765, EC 1.3.1.9). Catalysed by enoyl-[acyl-carrier protein] reductase I: fabI_1, fabI_2, fabI_3.
  CoA <=> Acyl-carrier protein. CoA + Apo-[acyl-carrier protein] <=> Adenosine 3',5'-bisphosphate + Acyl-carrier protein (R01625, EC 2.7.8.7, 2.7.8.-). Catalysed by holo-[acyl-carrier protein] synthase: acpS (MHY1_00388); 4'-phosphopantetheinyl transferase: sfp (MHY1_03044).
  Pantetheine 4'-phosphate <=> Dephospho-CoA. Dephospho-CoA + H2O <=> Pantetheine 4'-phosphate + AMP (R03036, EC 3.6.1.9). Catalysed by nucleoside triphosphate diphosphatase: mazG (MHY1_00711).
  Acetyl-CoA <=> Malonyl-CoA. Malonyl-CoA <=> Acetyl-CoA + CO2 (R00233, EC 4.1.1.9). Catalysed by malonyl-CoA decarboxylase: MHY1_00596.
  Acetoacetyl-CoA <=> Acetoacetate. Succinyl-CoA + Acetoacetate <=> Succinate + Acetoacetyl-CoA (R00410, EC 2.8.3.5). Catalysed by 3-oxoacid CoA-transferase subunit A: scoA (MHY1_02580); 3-oxoacid CoA-transferase subunit B: scoB (MHY1_02579).
  Poly-beta-hydroxybutyrate <=> (R)-3-((R)-3-Hydroxybutanoyloxy)butanoate. Poly-beta-hydroxybutyrate + H2O <=> Poly[(R)-3-hydroxybutanoate]x + (R)-3-((R)-3-Hydroxybutanoyloxy)butanoate (R05118, EC 3.1.1.75). Catalysed by poly(3-hydroxybutyrate) depolymerase: MHY1_02751.
  3-Oxopropanoate <=> beta-Alanine. L-Alanine + 3-Oxopropanoate <=> Pyruvate + beta-Alanine (R00907, EC 2.6.1.18). Catalysed by beta-alanine--pyruvate transaminase: bauA (MHY1_00019).
  Propanoyl-CoA <=> Propanoyl phosphate. Propanoyl-CoA + Orthophosphate <=> Propanoyl phosphate + CoA (R00921, EC 2.3.1.8). Catalysed by phosphate acetyltransferase: pta.
  2,5-Dichloro-4-oxohex-2-enedioate <=> 2,5-Dichloro-carboxymethylenebut-2-en-4-olide. 2,5-Dichloro-carboxymethylenebut-2-en-4-olide + H2O <=> 2,5-Dichloro-4-oxohex-2-enedioate (R06835, EC 3.1.1.45). Catalysed by carboxymethylenebutenolidase: clcD (MHY1_01755).
  L-Glutamate <=> L-Glutamine. L-Glutamine + H2O <=> L-Glutamate + Ammonia (R00256, EC 3.5.1.2, 6.3.5.5). Catalysed by carbamoyl-phosphate synthase large subunit: carB; carbamoyl-phosphate synthase small subunit: carA; phosphoribosylformylglycinamidine synthase subunit PurQ / glutaminase: purQ.
  L-Glutamate <=> D-Glutamate (R00260, EC 5.1.1.3). Catalysed by glutamate racemase: murI (MHY1_00026).
  2-Oxoglutarate <=> L-Glutamate. 2 L-Glutamate + NADP+ <=> L-Glutamine + 2-Oxoglutarate + NADPH + H+ (R00114, EC 1.4.1.13). Catalysed by glutamate synthase (NADPH) large chain: gltB; glutamate synthase (NADPH) small chain: gltD_2.
  L-Glutamate <=> (S)-1-Pyrroline-5-carboxylate. (S)-1-Pyrroline-5-carboxylate + NAD+ + 2 H2O <=> L-Glutamate + NADH + H+ (R00707, EC 1.2.1.88). Catalysed by RHH-type transcriptional regulator, proline utilization regulon repressor / proline dehydrogenase / delta 1-pyrroline-5-carboxylate dehydrogenase: putA.
  (4R)-4-Hydroxy-2-oxoglutarate <=> L-erythro-4-Hydroxyglutamate. L-erythro-4-Hydroxyglutamate + 2-Oxoglutarate <=> (4R)-4-Hydroxy-2-oxoglutarate + L-Glutamate (R05052, EC 2.6.1.1). Catalysed by aspartate aminotransferase: MHY1_01896.
  L-erythro-4-Hydroxyglutamate <=> L-1-Pyrroline-3-hydroxy-5-carboxylate. L-1-Pyrroline-3-hydroxy-5-carboxylate + NAD+ + 2 H2O <=> L-erythro-4-Hydroxyglutamate + NADH + H+ (R04444, EC 1.2.1.88). Catalysed by RHH-type transcriptional regulator, proline utilization regulon repressor / proline dehydrogenase / delta 1-pyrroline-5-carboxylate dehydrogenase: putA.
  L-erythro-4-Hydroxyglutamate <=> L-1-Pyrroline-3-hydroxy-5-carboxylate. L-1-Pyrroline-3-hydroxy-5-carboxylate + NADP+ + 2 H2O <=> L-erythro-4-Hydroxyglutamate + NADPH + H+ (R04445, EC 1.2.1.88). Catalysed by RHH-type transcriptional regulator, proline utilization regulon repressor / proline dehydrogenase / delta 1-pyrroline-5-carboxylate dehydrogenase: putA.
  L-erythro-4-Hydroxyglutamate <=> L-4-Hydroxyglutamate semialdehyde. L-erythro-4-Hydroxyglutamate + NADH + H+ <=> L-4-Hydroxyglutamate semialdehyde + NAD+ + H2O (R05051, EC 1.2.1.88). Catalysed by RHH-type transcriptional regulator, proline utilization regulon repressor / proline dehydrogenase / delta 1-pyrroline-5-carboxylate dehydrogenase: putA.
  (4R)-4-Hydroxy-2-oxoglutarate <=> L-erythro-4-Hydroxyglutamate. D-Aspartate + (4R)-4-Hydroxy-2-oxoglutarate <=> Oxaloacetate + L-erythro-4-Hydroxyglutamate (R05053, EC 2.6.1.21). Catalysed by D-alanine transaminase: dat (MHY1_00715).
  Glyoxylate <=> Glycolate. Glycolate + Acceptor <=> Glyoxylate + Reduced acceptor (R00476, EC 1.1.99.14). Catalysed by glycolate dehydrogenase FAD-linked subunit: MHY1_01378; glycolate dehydrogenase FAD-binding subunit: MHY1_01377.
  L-Serine + Glyoxylate <=> Glycine + Hydroxypyruvate. L-Serine + Pyruvate <=> Hydroxypyruvate + L-Alanine (R00585, EC 2.6.1.51). Catalysed by alanine-glyoxylate transaminase / serine-glyoxylate transaminase / serine-pyruvate transaminase: MHY1_03278.
  Glycine <=> L-Threonine. L-Threonine <=> Glycine + Acetaldehyde (R00751, EC 4.1.2.48). Catalysed by threonine aldolase: ltaE (MHY1_01446).
  Acetate <=> Acetyl adenylate. ATP + Acetate <=> Diphosphate + Acetyl adenylate (R00316, EC 6.2.1.1). Catalysed by acetyl-CoA synthetase: acsA_1.
  Acetyl adenylate <=> Acetyl-CoA. Acetyl adenylate + CoA <=> AMP + Acetyl-CoA (R00236, EC 6.2.1.1). Catalysed by acetyl-CoA synthetase: acsA_1.
  Acetaldehyde <=> Acetate. Acetaldehyde + NADP+ + H2O <=> Acetate + NADPH + H+ (R00711, EC 1.2.1.-). Catalysed by aldehyde dehydrogenase: acoD (MHY1_01928).
  alpha-D-Ribose 1,2-cyclic phosphate 5-phosphate <=> D-Ribose 1,5-bisphosphate. alpha-D-Ribose 1,2-cyclic phosphate 5-phosphate + H2O <=> D-Ribose 1,5-bisphosphate (R10205, EC 3.1.4.55). Catalysed by phosphoribosyl 1,2-cyclic phosphate phosphodiesterase: rbn (MHY1_00780).
  D-Ribose 1,5-bisphosphate <=> 5-Phospho-alpha-D-ribose 1-diphosphate. D-Ribose 1,5-bisphosphate + ATP <=> 5-Phospho-alpha-D-ribose 1-diphosphate + ADP (R06836, EC 2.7.4.23). Catalysed by ribose 1,5-bisphosphokinase: phnN (MHY1_02075).
  Acetyl phosphate <=> Acetate. Acetyl phosphate + H2O <=> Acetate + Orthophosphate (R00317, EC 3.6.1.7). Catalysed by acylphosphatase: acyP (MHY1_00732).
  Pyruvate <=> (R)-Lactate. (R)-Lactate + NAD+ <=> Pyruvate + NADH + H+ (R00704, EC 1.1.1.28). Catalysed by D-lactate dehydrogenase: ldhA (MHY1_p00158).
  Pyruvate <=> L-Cysteine. L-Cysteine + H2O <=> Hydrogen sulfide + Pyruvate + Ammonia (R00782, EC 4.4.1.13). Catalysed by cysteine-S-conjugate beta-lyase: metC.
  L-Cystine <=> Thiocysteine. L-Cystine + H2O <=> Pyruvate + Ammonia + Thiocysteine (R02408, EC 4.4.1.13). Catalysed by cysteine-S-conjugate beta-lyase: metC.
  L-Cysteate <=> 3-Sulfopyruvate. L-Cysteate + 2-Oxoglutarate <=> 3-Sulfopyruvate + L-Glutamate (R02433, EC 2.6.1.1). Catalysed by aspartate aminotransferase: MHY1_01896.
  Pyruvate <=> D-Alanine. D-Alanine + 2-Oxoglutarate <=> Pyruvate + D-Glutamate (R01148, EC 2.6.1.21). Catalysed by D-alanine transaminase: dat.
  D-Alanine <=> D-Alanyl-D-alanine. ATP + 2 D-Alanine <=> ADP + Orthophosphate + D-Alanyl-D-alanine (R01150, EC 6.3.2.4). Catalysed by D-alanine-D-alanine ligase: ddlB (MHY1_01497).
  Pyruvate <=> D-Alanine. D-Amino acid + Pyruvate <=> 2-Oxo acid + D-Alanine (R01344, EC 2.6.1.21). Catalysed by D-alanine transaminase: dat.
  Pyruvate <=> Mercaptopyruvate. Mercaptopyruvate + Thioredoxin <=> Hydrogen sulfide + Pyruvate + Thioredoxin disulfide (R03105, EC 2.8.1.2). Catalysed by thiosulfate/3-mercaptopyruvate sulfurtransferase: sseA (MHY1_00696).
  3-Sulfinylpyruvate <=> 3-Sulfino-L-alanine. 3-Sulfino-L-alanine + 2-Oxoglutarate <=> 3-Sulfinylpyruvate + L-Glutamate (R02619, EC 2.6.1.1). Catalysed by aspartate aminotransferase: MHY1_01896.
  L-Cysteine + [Enzyme]-cysteine <=> [Enzyme]-S-sulfanylcysteine. [Enzyme]-cysteine + L-Cysteine <=> [Enzyme]-S-sulfanylcysteine + L-Alanine (R07460, EC 2.8.1.7). Catalysed by cysteine desulfurase: iscS (MHY1_00942), nifS (MHY1_01785).
  Mercaptopyruvate <=> L-Cysteine. L-Cysteine + 2-Oxoglutarate <=> Mercaptopyruvate + Glutamate (R00896, EC 2.6.1.1). Catalysed by aspartate aminotransferase: MHY1_01896.
  Phosphoenolpyruvate <=> Pyruvate. Nucleoside triphosphate + Pyruvate <=> NDP + Phosphoenolpyruvate (R02320, EC 2.7.1.40). Catalysed by pyruvate kinase: ttuE.
  Glyoxylate <=> Glycolate. Glycolate + NAD+ <=> Glyoxylate + NADH + H+ (R00717, EC 1.1.1.29). Catalysed by glycerate dehydrogenase: hprA.
  2-Oxoglutarate <=> Succinyl-CoA. 2-Oxoglutarate + CoA + NAD+ <=> Succinyl-CoA + CO2 + NADH + H+ (R08549, EC 1.2.1.105). Catalysed by 2-oxoglutarate dehydrogenase E1 component: sucA; dihydrolipoyl dehydrogenase: lpd_1, lpd3; 2-oxoglutarate dehydrogenase E2 component (dihydrolipoamide succinyltransferase): sucB.
  D-Glutamate <=> D-Glutamine. D-Glutamine + H2O <=> D-Glutamate + Ammonia (R01579, EC 3.5.1.2). Catalysed by phosphoribosylformylglycinamidine synthase subunit PurQ / glutaminase: purQ.
  Long-chain acyl-[acyl-carrier protein] <=> 5'-Methylthioadenosine. Acyl-[acyl-carrier protein] + S-Adenosyl-L-methionine <=> Acyl-carrier protein + 5'-Methylthioadenosine + N-Acyl-L-homoserine lactone (R08940, EC 2.3.1.184). Catalysed by acyl homoserine lactone synthase: rpaI (MHY1_02937).
  2-Methylprop-2-enoyl-CoA <=> (S)-3-Hydroxyisobutyryl-CoA. 2-Methylprop-2-enoyl-CoA + H2O <=> (S)-3-Hydroxyisobutyryl-CoA (R04224, EC 4.2.1.17). Catalysed by enoyl-CoA hydratase: echA8.
  (S)-Methylmalonate semialdehyde <=> Propanoyl-CoA. (S)-Methylmalonate semialdehyde + CoA + NAD+ <=> Propanoyl-CoA + CO2 + NADH + H+ (R00935, EC 1.2.1.27). Catalysed by malonate-semialdehyde dehydrogenase (acetylating) / methylmalonate-semialdehyde dehydrogenase: bauC.
  (S)-Methylmalonate semialdehyde <=> L-3-Aminoisobutanoate. L-Alanine + (S)-Methylmalonate semialdehyde <=> Pyruvate + L-3-Aminoisobutanoate (R04187, EC 2.6.1.18). Catalysed by beta-alanine--pyruvate transaminase: bauA.
  D-Phenylalanine <=> Phenylpyruvate. D-Phenylalanine + 2-Oxoglutarate <=> Phenylpyruvate + D-Glutamate (R01582, EC 2.6.1.21). Catalysed by D-alanine transaminase: dat.
  2-Phenylacetamide <=> Phenylacetic acid. 2-Phenylacetamide + H2O <=> Phenylacetic acid + Ammonia (R02540, EC 3.5.1.4). Catalysed by amidase: amiE (MHY1_p00111).
  L-Phenylalanine <=> N-Acetyl-L-phenylalanine. Acetyl-CoA + L-Phenylalanine <=> CoA + N-Acetyl-L-phenylalanine (R00693, EC 2.3.1.53). Catalysed by L-phenylalanine/L-methionine N-acetyltransferase: rimI_1 (MHY1_01916).
  L-Phenylalanine <=> Phenethylamine. L-Phenylalanine <=> Phenethylamine + CO2 (R00699, EC 4.1.1.28). Catalysed by aromatic-L-amino-acid/L-tryptophan decarboxylase: ddc.
  Mandelonitrile <=> Prunasin. Prunasin + H2O <=> Mandelonitrile + D-Glucose (R02558, EC 3.2.1.21). Catalysed by beta-glucosidase: MHY1_01403.
  Prunasin <=> Amygdalin. Prunasin + D-Glucose <=> Amygdalin + H2O (R02985, EC 3.2.1.21). Catalysed by beta-glucosidase: MHY1_01403.
  Quercetin <=> Isoquercitrin. Isoquercitrin + H2O <=> Quercetin + beta-D-Glucose (R13065, EC 3.2.1.21). Catalysed by beta-glucosidase: MHY1_01403.
  Itaconate <=> Itaconyl-CoA. ATP + Itaconate + CoA <=> ADP + Orthophosphate + Itaconyl-CoA (R02404, EC 6.2.1.5). Catalysed by succinyl-CoA synthetase alpha subunit: sucD_1, sucD_3; succinyl-CoA synthetase beta subunit: sucC_1, sucC_3.
  GTP <=> GMP. GTP + H2O <=> GMP + Diphosphate (R00426, EC 3.6.1.9). Catalysed by nucleoside triphosphate diphosphatase: mazG.
  GTP <=> Guanosine 3'-diphosphate 5'-triphosphate. ATP + GTP <=> AMP + Guanosine 3'-diphosphate 5'-triphosphate (R00429, EC 2.7.6.5). Catalysed by GTP diphosphokinase / guanosine-3',5'-bis(diphosphate) 3'-diphosphatase: rsh (MHY1_00386).
  Guanosine 3'-diphosphate 5'-triphosphate <=> Guanosine 3',5'-bis(diphosphate). Guanosine 3'-diphosphate 5'-triphosphate + H2O <=> Guanosine 3',5'-bis(diphosphate) + Orthophosphate (R03409, EC 3.6.1.11, 3.6.1.40). Catalysed by exopolyphosphatase / guanosine-5'-triphosphate,3'-diphosphate pyrophosphatase: gppA (MHY1_00527), ppx (MHY1_00624).
  Guanosine 3',5'-bis(diphosphate) <=> GDP. Guanosine 3',5'-bis(diphosphate) + H2O <=> GDP + Diphosphate (R00336, EC 3.1.7.2). Catalysed by GTP diphosphokinase / guanosine-3',5'-bis(diphosphate) 3'-diphosphatase: rsh.
  GDP <=> GTP. GTP + Pyruvate <=> GDP + Phosphoenolpyruvate (R00430, EC 2.7.1.40). Catalysed by pyruvate kinase: ttuE.
  Guanine <=> GMP. GMP + Diphosphate <=> Guanine + 5-Phospho-alpha-D-ribose 1-diphosphate (R01229, EC 2.4.2.22). Catalysed by xanthine phosphoribosyltransferase: gpt (MHY1_01347).
  Xanthine <=> Xanthosine 5'-phosphate. Xanthosine 5'-phosphate + Diphosphate <=> Xanthine + 5-Phospho-alpha-D-ribose 1-diphosphate (R02142, EC 2.4.2.22). Catalysed by xanthine phosphoribosyltransferase: gpt.
  Xanthosine 5'-phosphate <=> Xanthosine. Xanthosine 5'-phosphate + H2O <=> Xanthosine + Orthophosphate (R02719, EC 3.1.3.5). Catalysed by 5'/3'-nucleotidase: surE.
  dGTP <=> dGMP. dGTP + H2O <=> dGMP + Diphosphate (R01855, EC 3.6.1.-). Catalysed by XTP/dITP diphosphohydrolase: MHY1_02064.
  Deoxyguanosine <=> dGMP. dGMP + H2O <=> Deoxyguanosine + Orthophosphate (R01968, EC 3.1.3.5, 3.1.3.89). Catalysed by 5'/3'-nucleotidase: surE; 5'-nucleotidase: MHY1_00243.
  Dihydrofolate <=> Folate. Dihydrofolate + NAD+ <=> Folate + NADH + H+ (R02235, EC 1.5.1.3). Catalysed by dihydrofolate reductase: dhfrIII.
  Folate <=> Tetrahydrofolate. Tetrahydrofolate + 2 NAD+ <=> Folate + 2 NADH + 2 H+ (R00937, EC 1.5.1.3). Catalysed by dihydrofolate reductase: dhfrIII.
  Folinic acid <=> 5,10-Methenyltetrahydrofolate. ATP + Folinic acid + H+ <=> ADP + Orthophosphate + 5,10-Methenyltetrahydrofolate (R02301, EC 6.3.3.2). Catalysed by 5-formyltetrahydrofolate cyclo-ligase: MHY1_01957.
  Tetrahydrofolate <=> 10-Formyltetrahydrofolate. L-Methionyl-tRNA + 10-Formyltetrahydrofolate <=> Tetrahydrofolate + N-Formylmethionyl-tRNA (R03940, EC 2.1.2.9). Catalysed by methionyl-tRNA formyltransferase: fmt_1 (MHY1_02606), fmt_2 (MHY1_02688).
  Tetrahydrofolate <=> 5,10-Methenyltetrahydrofolate. 5'-Phosphoribosylglycinamide + 5,10-Methenyltetrahydrofolate + H2O <=> 5'-Phosphoribosyl-N-formylglycinamide + Tetrahydrofolate (R04326, EC 2.1.2.2). Catalysed by phosphoribosylglycinamide formyltransferase 1: purN.
  Folate <=> Tetrahydrofolate. Tetrahydrofolate + 2 NADP+ <=> Folate + 2 NADPH + 2 H+ (R00940, EC 1.5.1.3). Catalysed by dihydrofolate reductase: dhfrIII.
  Dihydrofolate <=> Folate. Dihydrofolate + NADP+ <=> Folate + NADPH + H+ (R02236, EC 1.5.1.3). Catalysed by dihydrofolate reductase: dhfrIII.
  L-Methionine <=> Methanethiol. O-Acetyl-L-homoserine + Methanethiol <=> L-Methionine + Acetate (R00651, EC 2.5.1.49). Catalysed by O-acetylhomoserine (thiol)-lyase: mdeA (MHY1_00465).
  Thiosulfate <=> Sulfite. Thiosulfate + Cyanide ion <=> Sulfite + Thiocyanate (R01931, EC 2.8.1.1). Catalysed by thiosulfate/3-mercaptopyruvate sulfurtransferase: sseA.
  Sulfite <=> Sulfate. Sulfite + H2O + 2 Ferricytochrome c <=> Sulfate + 2 Ferrocytochrome c + 2 H+ (R00528, EC 1.8.2.1). Catalysed by sulfite dehydrogenase (cytochrome) subunit A: sorA (MHY1_p00096).
  AMP <=> Adenine. AMP + Diphosphate <=> Adenine + 5-Phospho-alpha-D-ribose 1-diphosphate (R00190, EC 2.4.2.7). Catalysed by adenine phosphoribosyltransferase: apt (MHY1_02406).
  ATP <=> AMP. ATP + H2O <=> AMP + Diphosphate (R00087, EC 3.6.1.9). Catalysed by nucleoside triphosphate diphosphatase: mazG.
  dATP <=> dADP. dATP + Pyruvate <=> dADP + Phosphoenolpyruvate (R01138, EC 2.7.1.40). Catalysed by pyruvate kinase: ttuE.
  dAMP <=> Deoxyadenosine. dAMP + H2O <=> Deoxyadenosine + Orthophosphate (R02088, EC 3.1.3.5, 3.1.3.89). Catalysed by 5'/3'-nucleotidase: surE; 5'-nucleotidase: MHY1_00243.
  Methanesulfonic acid <=> Sulfite. Methanesulfonic acid + NADH + H+ + Oxygen <=> Formaldehyde + NAD+ + Sulfite + H2O (R09513, EC 1.14.13.111). Catalysed by toluene monooxygenase system ferredoxin subunit: tmoC.
  Cob(II)yrinate a,c diamide <=> Cob(I)yrinate a,c diamide. 2 Cob(II)yrinate a,c diamide + Reduced FMN <=> 2 Cob(I)yrinate a,c diamide + FMN + 2 H+ (R05218, EC 1.16.8.-). Catalysed by cob(II)yrinic acid a,c-diamide reductase: rutF (MHY1_00006).
  Cob(I)yrinate a,c diamide <=> Adenosyl cobyrinate a,c diamide. Cob(I)yrinate a,c diamide + ATP <=> Adenosyl cobyrinate a,c diamide + Triphosphate (R05220, EC 2.5.1.17). Catalysed by cob(I)alamin adenosyltransferase: yvqK; cob(I)alamin adenosyltransferase: cobO.
  1-(5'-Phosphoribosyl)-5-amino-4-imidazolecarboxamide <=> 5-Amino-4-imidazolecarboxyamide. 1-(5'-Phosphoribosyl)-5-amino-4-imidazolecarboxamide + Diphosphate <=> 5-Amino-4-imidazolecarboxyamide + 5-Phospho-alpha-D-ribose 1-diphosphate (R04378, EC 2.4.2.7). Catalysed by adenine phosphoribosyltransferase: apt.
  Dimethylallyl diphosphate <=> tRNA containing 6-isopentenyladenosine. Dimethylallyl diphosphate + tRNA adenine <=> Diphosphate + tRNA containing 6-isopentenyladenosine (R01122, EC 2.5.1.75). Catalysed by tRNA dimethylallyltransferase: miaA (MHY1_02454).
  D-Fructose <=> D-Fructose 6-phosphate. ATP + D-Fructose <=> ADP + D-Fructose 6-phosphate (R00760, EC 2.7.1.4). Catalysed by fructokinase: mak (MHY1_00997).
  D-Fructose 1-phosphate <=> Glycerone phosphate. D-Fructose 1-phosphate <=> Glycerone phosphate + D-Glyceraldehyde (R02568, EC 4.1.2.13). Catalysed by fructose-bisphosphate aldolase, class I: MHY1_01702; fructose-bisphosphate aldolase, class II: fbaA.
  D-Mannose <=> D-Mannose 6-phosphate. Protein N(pi)-phospho-L-histidine + D-Mannose <=> Protein histidine + D-Mannose 6-phosphate (R02630, EC 2.7.1.191). Catalysed by mannose PTS system EIIA component: manX (MHY1_01994).
  beta-D-Glucose <=> beta-D-Glucose 6-phosphate. ATP + beta-D-Glucose <=> ADP + beta-D-Glucose 6-phosphate (R01600, EC 2.7.1.2). Catalysed by glucokinase: glk.
  beta-D-Glucose <=> beta-D-Glucose 6-phosphate. Polyphosphate + beta-D-Glucose <=> Polyphosphate + beta-D-Glucose 6-phosphate (R02187, EC 2.7.1.63). Catalysed by polyphosphate glucokinase: ppgK.
  CTP <=> CMP. CTP + H2O <=> CMP + Diphosphate (R00515, EC 3.6.1.9, 3.6.1.-). Catalysed by nucleoside triphosphate diphosphatase: mazG; nucleoside triphosphate pyrophosphatase: yhdE (MHY1_01205), yceF (MHY1_02311).
  CMP <=> Cytidine. CMP + H2O <=> Cytidine + Orthophosphate (R00511, EC 3.1.3.5). Catalysed by 5'/3'-nucleotidase: surE.
  Cytidine <=> Uridine. Cytidine + H2O <=> Uridine + Ammonia (R01878, EC 3.5.4.5). Catalysed by cytidine deaminase: cdd (MHY1_02561).
  CDP <=> CMP. ATP + CMP <=> ADP + CDP (R00512, EC 2.7.4.25). Catalysed by CMP/dCMP kinase: cmk (MHY1_03010).
  dCTP <=> dUTP. dCTP + H2O <=> dUTP + Ammonia (R02325, EC 3.5.4.13). Catalysed by dCTP deaminase: dcd (MHY1_01603).
  dUDP <=> dUMP. ATP + dUMP <=> ADP + dUDP (R02098, EC 2.7.4.9). Catalysed by dTMP kinase: tmk.
  L-Lysine <=> (3S)-3,6-Diaminohexanoate (R00461, EC 5.4.3.2). Catalysed by lysine 2,3-aminomutase: kamA (MHY1_02332).
  D-Lysine <=> 6-Amino-2-oxohexanoate. D-Lysine + 2-Oxo acid <=> 6-Amino-2-oxohexanoate + D-Amino acid (R02851, EC 2.6.1.21). Catalysed by D-alanine transaminase: dat.
  L-Serine <=> 5,10-Methylenetetrahydromethanopterin. L-Serine + 5,6,7,8-Tetrahydromethanopterin <=> 5,10-Methylenetetrahydromethanopterin + Glycine + H2O (R09099, EC 2.1.2.1). Catalysed by glycine hydroxymethyltransferase: glyA2.
  N-Acetyl-D-glucosamine <=> N-Acetyl-alpha-D-glucosamine 1-phosphate. N-Acetyl-D-glucosamine + ATP <=> N-Acetyl-alpha-D-glucosamine 1-phosphate + ADP (R08968, EC 2.7.1.162, 2.7.1.-). Catalysed by N-acetylmuramate 1-kinase: tsaE.
  Chitobiose <=> N-Acetyl-D-glucosamine. Chitobiose + H2O <=> 2 N-Acetyl-D-glucosamine (R00022, EC 3.2.1.52). Catalysed by beta-N-acetylhexosaminidase: nagZ (MHY1_00823).
  Uroporphyrinogen I <=> Coproporphyrinogen I. Uroporphyrinogen I <=> Coproporphyrinogen I + 4 CO2 (R04972, EC 4.1.1.37). Catalysed by uroporphyrinogen decarboxylase: hemE.
  Heme <=> Heme O. Heme + H2O + trans,trans-Farnesyl diphosphate <=> Heme O + Diphosphate (R07411, EC 2.5.1.141). Catalysed by heme o synthase: ctaB (MHY1_01267).
  Hydroxyproline <=> L-1-Pyrroline-3-hydroxy-5-carboxylate. Hydroxyproline + NAD+ <=> L-1-Pyrroline-3-hydroxy-5-carboxylate + NADH + H+ (R03291, EC 1.5.1.2). Catalysed by pyrroline-5-carboxylate reductase: proC.
  Hydroxyproline <=> L-1-Pyrroline-3-hydroxy-5-carboxylate. Hydroxyproline + NADP+ <=> L-1-Pyrroline-3-hydroxy-5-carboxylate + NADPH + H+ (R03293, EC 1.5.1.2). Catalysed by pyrroline-5-carboxylate reductase: proC.
  alpha-D-Ribose 1-phosphate <=> D-Ribose 5-phosphate (R01057, EC 5.4.2.2). Catalysed by phosphomannomutase / phosphoglucomutase: algC.
  UMP <=> UTP. UTP + H2O <=> UMP + Diphosphate (R00662, EC 3.6.1.9, 3.6.1.-). Catalysed by nucleoside triphosphate diphosphatase: mazG; nucleoside triphosphate pyrophosphatase: yhdE, yceF.
  UMP <=> Uridine. UMP + H2O <=> Uridine + Orthophosphate (R00963, EC 3.1.3.5). Catalysed by 5'/3'-nucleotidase: surE.
  Riboflavin <=> FMN. FMN + H2O <=> Riboflavin + Orthophosphate (R00548, EC 3.1.3.2). Catalysed by acid phosphatase (class A): phoC (MHY1_01955).
  1-Phosphatidyl-D-myo-inositol <=> Inositol 1-phosphate. 1-Phosphatidyl-D-myo-inositol + H2O <=> Inositol 1-phosphate + 1,2-Diacyl-sn-glycerol (R03332, EC 3.1.4.3). Catalysed by phospholipase C: plcN (MHY1_00804).
  Inositol 1-phosphate <=> myo-Inositol. Inositol 1-phosphate + H2O <=> myo-Inositol + Orthophosphate (R01185, EC 3.1.3.25). Catalysed by myo-inositol-1(or 4)-monophosphatase: suhB_1, suhB_2.
  Menaquinone <=> Menaquinol. Menaquinone + H+ + NADH <=> Menaquinol + NAD+ (R02964, EC 1.6.5.2). Catalysed by NAD(P)H dehydrogenase (quinone): MHY1_00934.
  2-Polyprenyl-6-methoxyphenol <=> 2-Polyprenyl-6-methoxy-1,4-benzoquinone. 2-Polyprenyl-6-methoxyphenol + Oxygen <=> 2-Polyprenyl-6-methoxy-1,4-benzoquinone + H2O (R08773, EC 1.14.13.-). Catalysed by 2-octaprenyl-6-methoxyphenol hydroxylase: ubiF.
  Links Ubiquinol and Ubiquinone. 2 Ubiquinol + Oxygen + 4 H+ <=> 2 Ubiquinone + 2 H2O + 4 H+ (R11325, EC 7.1.1.7). Catalysed by cytochrome bd ubiquinol oxidase subunit I: cydA (MHY1_00122); cytochrome bd ubiquinol oxidase subunit II: cydB (MHY1_00121).
  Links Ubiquinol and Ubiquinone. 2 Ubiquinol + Oxygen + 8 H+ <=> 2 Ubiquinone + 2 H2O + 8 H+ (R11335, EC 7.1.1.3). Catalysed by cytochrome o ubiquinol oxidase subunit I: cyoB (MHY1_01015).
  meso-2,6-Diaminoheptanedioate <=> UDP-N-acetylmuramoyl-L-alanyl-gamma-D-glutamyl-meso-2,6-diaminopimelate. ATP + UDP-N-acetylmuramoyl-L-alanyl-D-glutamate + meso-2,6-Diaminoheptanedioate <=> ADP + Orthophosphate + UDP-N-acetylmuramoyl-L-alanyl-gamma-D-glutamyl-meso-2,6-diaminopimelate (R02788, EC 6.3.2.13). Catalysed by UDP-N-acetylmuramoyl-L-alanyl-D-glutamate--2,6-diaminopimelate ligase: murE (MHY1_01369).
  UDP-N-acetylmuramoyl-L-alanyl-gamma-D-glutamyl-meso-2,6-diaminopimelate <=> UDP-N-acetylmuramoyl-L-alanyl-D-glutamyl-6-carboxy-L-lysyl-D-alanyl-D-alanine. ATP + UDP-N-acetylmuramoyl-L-alanyl-gamma-D-glutamyl-meso-2,6-diaminopimelate + D-Alanyl-D-alanine <=> ADP + Orthophosphate + UDP-N-acetylmuramoyl-L-alanyl-D-glutamyl-6-carboxy-L-lysyl-D-alanyl-D-alanine (R04617, EC 6.3.2.10). Catalysed by UDP-N-acetylmuramoyl-tripeptide--D-alanyl-D-alanine ligase: murF (MHY1_01368).
  UDP-N-acetylmuramoyl-L-alanyl-D-glutamyl-6-carboxy-L-lysyl-D-alanyl-D-alanine <=> Undecaprenyl-diphospho-N-acetylmuramoyl-L-alanyl-D-glutamyl-meso-2,6-diaminopimeloyl-D-alanyl-D-alanine. UDP-N-acetylmuramoyl-L-alanyl-D-glutamyl-6-carboxy-L-lysyl-D-alanyl-D-alanine + di-trans,poly-cis-Undecaprenyl phosphate <=> UMP + Undecaprenyl-diphospho-N-acetylmuramoyl-L-alanyl-D-glutamyl-meso-2,6-diaminopimeloyl-D-alanyl-D-alanine (R05630, EC 2.7.8.13). Catalysed by phospho-N-acetylmuramoyl-pentapeptide-transferase: mraY (MHY1_01367).
  Undecaprenyl-diphospho-N-acetylmuramoyl-L-alanyl-D-glutamyl-meso-2,6-diaminopimeloyl-D-alanyl-D-alanine <=> Undecaprenyl-diphospho-N-acetylmuramoyl-(N-acetylglucosamine)-L-alanyl-D-glutamyl-meso-2,6-diaminopimeloyl-D-alanyl-D-alanine. Undecaprenyl-diphospho-N-acetylmuramoyl-L-alanyl-D-glutamyl-meso-2,6-diaminopimeloyl-D-alanyl-D-alanine + UDP-N-acetyl-alpha-D-glucosamine <=> Undecaprenyl-diphospho-N-acetylmuramoyl-(N-acetylglucosamine)-L-alanyl-D-glutamyl-meso-2,6-diaminopimeloyl-D-alanyl-D-alanine + UDP (R05032, EC 2.4.1.227). Catalysed by UDP-N-acetylglucosamine--N-acetylmuramyl-(pentapeptide) pyrophosphoryl-undecaprenol N-acetylglucosamine transferase: murG (MHY1_01364).
  UDP-glucose <=> D-Glucose 1-phosphate. UDP-glucose + H2O <=> UMP + D-Glucose 1-phosphate (R00287, EC 3.6.1.9). Catalysed by nucleoside triphosphate diphosphatase: mazG.
  alpha,alpha'-Trehalose 6-phosphate <=> alpha,alpha-Trehalose. alpha,alpha'-Trehalose 6-phosphate + H2O <=> alpha,alpha-Trehalose + Orthophosphate (R02778, EC 3.1.3.12). Catalysed by trehalose 6-phosphate phosphatase: otsB (MHY1_02437).
  Cellobiose <=> D-Glucose. Cellobiose + H2O <=> 2 D-Glucose (R00306, EC 3.2.1.21). Catalysed by beta-glucosidase: MHY1_01403.
  Cellodextrin <=> Cellobiose. Cellodextrin + (n-2) H2O <=> (n-2) D-Glucose + Cellobiose (R02887, EC 3.2.1.21). Catalysed by beta-glucosidase: MHY1_01403.
  beta-D-Glucoside <=> D-Glucose. beta-D-Glucoside + H2O <=> D-Glucose + ROH (R03527, EC 3.2.1.21). Catalysed by beta-glucosidase: MHY1_01403.
  O-Succinyl-L-homoserine <=> L-Homocysteine. O-Succinyl-L-homoserine + Hydrogen sulfide <=> L-Homocysteine + Succinate (R01288, EC 2.5.1.-). Catalysed by O-succinylhomoserine sulfhydrylase: metZ (MHY1_01605).
  (Indol-3-yl)acetamide <=> Indole-3-acetate. (Indol-3-yl)acetamide + H2O <=> Indole-3-acetate + Ammonia (R03096, EC 3.5.1.4). Catalysed by amidase: amiE.
  3-Hydroxyanthranilate <=> Cinnavalininate. 2 3-Hydroxyanthranilate + 4 Oxygen <=> Cinnavalininate + 2 Superoxide + 2 Hydrogen peroxide + 2 H+ (R02670, EC 1.11.1.6). Catalysed by catalase: katA, srpA.
  Nicotinate D-ribonucleotide <=> Nicotinate. Nicotinate D-ribonucleotide + Diphosphate + ADP + Orthophosphate <=> Nicotinate + 5-Phospho-alpha-D-ribose 1-diphosphate + ATP + H2O + H+ (R01724, EC 6.3.4.21). Catalysed by nicotinate phosphoribosyltransferase: pncB (MHY1_01487).
  Nicotinate <=> Nicotinamide. Nicotinamide + H2O <=> Nicotinate + Ammonia (R01268, EC 3.5.1.19). Catalysed by nicotinamidase/pyrazinamidase: pncA (MHY1_03275).
  Nicotinate D-ribonucleotide <=> Deamino-NAD+. Deamino-NAD+ + H2O <=> AMP + Nicotinate D-ribonucleotide (R03004, EC 3.6.1.9). Catalysed by nucleoside triphosphate diphosphatase: mazG.
  Nicotinate D-ribonucleotide <=> Nicotinate D-ribonucleoside. Nicotinate D-ribonucleotide + H2O <=> Nicotinate D-ribonucleoside + Orthophosphate (R03346, EC 3.1.3.5). Catalysed by 5'/3'-nucleotidase: surE.
  NAD+ <=> NADP+. ATP + NAD+ <=> ADP + NADP+ (R00104, EC 2.7.1.23). Catalysed by NAD+ kinase: nadK (MHY1_00832).
  NAD+ <=> Nicotinamide. NAD+ + Histone N6-acetyl-L-lysine + H2O <=> Nicotinamide + Histone-L-lysine + O-Acetyl-ADP-ribose + H+ (R10633, EC 2.3.1.286). Catalysed by NAD-dependent protein deacetylase/lipoamidase: cobB_1 (MHY1_00799).
  NAD+ <=> Nicotinamide. NAD+ + Protein N6-acetyl-L-lysine + H2O <=> Nicotinamide + Protein lysine + O-Acetyl-ADP-ribose + H+ (R10634, EC 2.3.1.286). Catalysed by NAD-dependent protein deacetylase/lipoamidase: cobB_1.
  NAD+ <=> NADP+. NADPH + NAD+ + H+ <=> NADP+ + NADH + H+ (R13176, EC 7.1.1.1). Catalysed by proton-translocating NAD(P)+ transhydrogenase subunit beta: pntB (MHY1_02820).
  dGDP <=> dGTP. dGTP + Pyruvate <=> dGDP + Phosphoenolpyruvate (R01858, EC 2.7.1.40). Catalysed by pyruvate kinase: ttuE.
  dCDP <=> dCMP. ATP + dCMP <=> ADP + dCDP (R01665, EC 2.7.4.25). Catalysed by CMP/dCMP kinase: cmk.
  L-Alanine <=> D-Alanine (R00401, EC 5.1.1.1). Catalysed by alanine racemase: alr (MHY1_00631).
  Formylmethanofuran <=> Formate. Formylmethanofuran + H2O <=> Formate + Methanofuran (R08060, EC 1.2.7.12). Catalysed by formylmethanofuran dehydrogenase subunit C: fhcC.
  Formate <=> CO2. Formate + NAD+ <=> H+ + CO2 + NADH (R00519, EC 1.17.1.9). Catalysed by formate dehydrogenase subunit gamma: fdoI (MHY1_00607).
  Formyl-CoA <=> Oxalyl-CoA. Oxalyl-CoA <=> Formyl-CoA + CO2 (R01908, EC 4.1.1.8). Catalysed by oxalyl-CoA decarboxylase: oxc (MHY1_01621).
